One subsystem of akk_GCF_023516715.1 (Zhangjyfree/fast-mic-manuscript), a genome-scale metabolic model of an organism or community that the file does not name: 7 reactions and 1 gene.

1. fumarate reductase, EC 1.3.5.1
   Fumarate + Menaquinol 8 => Succinate + Menaquinone 8  (cytosol)
   Genes: NZ_JAMGSI010000002_1_191

2. fumarate reductase complex (i.e. FRD, involved in anaerobic respiration, repressed in aerobic respiration), EC 1.3.5.1
   Succinate + Ubiquinone-8 => Fumarate + Ubiquinol-8  (cytosol)
   Genes: NZ_JAMGSI010000002_1_191

3. fumarate reductase, EC 1.3.5.1
   Fumarate + 2-Demethylmenaquinol 8 => Succinate + 2-Demethylmenaquinone 8  (cytosol)
   Genes: NZ_JAMGSI010000002_1_191

4. Succinic dehydrogenase, EC 1.3.5.1
   Succinate + Ubiquinone-6 => Fumarate + Ubiquinol-6  (cytosol)
   Genes: NZ_JAMGSI010000002_1_191

5. fumarate reductase, EC 1.3.5.1
   Fumarate + Menaquinol6 => Succinate + Menaquinone6  (cytosol)
   Genes: NZ_JAMGSI010000002_1_191

6. succinate dehydrogenase (menaquinol 7:0 proton), EC 1.3.5.1
   Fumarate [cytosol] + mql7 [extracellular space] <=> Succinate [cytosol] + Menaquinone 7 [extracellular space]
   Genes: NZ_JAMGSI010000002_1_191

7. succinate dehydrogenase (methylmenaquinol 7: 0proton), EC 1.3.5.1
   Fumarate [cytosol] + methymenaquinol 7 [extracellular space] => Succinate [cytosol] + methylmenaquinone 7 [extracellular space]
   Genes: NZ_JAMGSI010000002_1_191

Subsystem: glycerol-3-phosphate to fumarate electron transfer